mycolate biosynthesis in an organism or community that the file does not name
Subsystem of HS (PaulineGHG/aucomana), a genome-scale metabolic model of an organism or community that the file does not name. It holds 18 reactions and 8 genes.

1. 3-oxo-meristoyl-[acyl-carrier protein] reductase
   NADPH + H+ + a 3-oxotetradecanoyl-[acp] -> a (3R)-3-hydroxytetradecanoyl-[acp] + NADP+  (cytosol)
   Genes: CP000802_1_1210

2. (3R)-3-Hydroxypalmitoyl-[acyl-carrier-protein] hydro-lyase
   a (3R)-3-hydroxytetradecanoyl-[acp] -> a (2E)-tetradec-2-enoyl-[acp] + H2O  (cytosol)
   Genes: CP000802_1_1059

3. trans tetradec-2-enoyl-[acp] reductase
   a (2E)-tetradec-2-enoyl-[acp] + NADH + H+ -> a myristoyl-[acp] + NAD+  (cytosol)
   Genes: CP000802_1_1394

4. 3-oxo-palmitoyl-[acyl-carrier protein] synthase
   a myristoyl-[acp] + a malonyl-[acp] + H+ -> CO2 + a soluble [acyl-carrier protein] + a 3-oxohexadecanoyl-[acp]  (cytosol)
   Genes: (CP000802_1_2463) or (CP000802_1_1208) or (CP000802_1_1212)

5. 3-oxo-palmitoyl-[acyl-carrier protein] reductase
   a 3-oxohexadecanoyl-[acp] + NADPH + H+ -> a (3R)-3-hydroxyhexadecanoyl-[acp] + NADP+  (cytosol)
   Genes: CP000802_1_1210

6. (3R)-3-hydroxypalmitoyl-[acyl-carrier protein] hydro-lyase (hexadec-2-enoyl-[acyl-carrier protein]-forming)
   a (3R)-3-hydroxyhexadecanoyl-[acp] -> H2O + a (2E)-hexadec-2-enoyl-[acp]  (cytosol)
   Genes: CP000802_1_1059

7. trans hexadecenoyl-[acp] reductase
   NADH + H+ + a (2E)-hexadec-2-enoyl-[acp] -> a palmitoyl-[acp] + NAD+  (cytosol)
   Genes: CP000802_1_1394

8. 3-oxo-stearoyl-[acyl-carrier protein] synthase
   H+ + a palmitoyl-[acp] + a malonyl-[acp] -> a 3-oxooctadecanoyl-[acp] + CO2 + a soluble [acyl-carrier protein]  (cytosol)
   Genes: (CP000802_1_2463) or (CP000802_1_1208) or (CP000802_1_1212)

9. 3-oxo-stearoyl-[acyl-carrier protein] reductase
   a 3-oxooctadecanoyl-[acp] + NADPH + H+ -> a (3R)-3-hydroxyoctadecanoyl-[acp] + NADP+  (cytosol)
   Genes: CP000802_1_1210

10. 3-hydroxystearoyl-[acyl-carrier protein] dehydratase
   a (3R)-3-hydroxyoctadecanoyl-[acp] -> a (2E)-octadec-2-enoyl-[acp] + H2O  (cytosol)
   Genes: CP000802_1_1059

11. trans-octadec-2-enoyl-[acyl-carrier-protein] reductase
   a (2E)-octadec-2-enoyl-[acp] + NADH + H+ -> a stearoyl-[acp] + NAD+  (cytosol)
   Genes: CP000802_1_1394

12. trehalose-phosphatase
   6-O-α-mycolyl-trehalose 6-phosphate + H2O -> α, α'-trehalose 6-α-mycolate + phosphate  (cytosol)
   Genes: CP000802_1_1989

13. trehalose-phosphatase
   6-O-cis-methoxy-mycolyl-trehalose 6-phosphate + H2O -> trehalose-cis-methoxy-mono-mycolate + phosphate  (cytosol)
   Genes: CP000802_1_1989

14. trehalose-phosphatase
   6-O-trans-methoxy-mycolyl-trehalose 6-phosphate + H2O -> trehalose-trans-methoxy-mono-mycolate + phosphate  (cytosol)
   Genes: CP000802_1_1989

15. trehalose-phosphatase
   6-O-cis-keto-mycolyl-trehalose 6-phosphate + H2O -> trehalose-cis-keto-mono-mycolate + phosphate  (cytosol)
   Genes: CP000802_1_1989

16. trehalose-phosphatase
   6-O-trans-keto-mycolyl-trehalose 6-phosphate + H2O -> trehalose-trans-keto-mono-mycolate + phosphate  (cytosol)
   Genes: CP000802_1_1989

17. cis-cyclopropane-Δ19-37-hydroxy-38-methyl-C57:1-[acp] synthase
   S-adenosyl-L-methionine + a cis-delta19-37-methoxy-38-methyl-C57:1-[acp] -> a cis-methoxy-C59-meroacyl-[acp] + S-adenosyl-L-homocysteine + H+  (cytosol)
   Genes: CP000802_1_1733

18. cis-Δ21-39-hydroxy-40-methyl-C59:1-[acp] reductase
   S-adenosyl-L-methionine + a cis-delta21-39-oxo-40-methyl-C59:1-[acp] -> a cis-keto-C60-meroacyl-[acp] + S-adenosyl-L-homocysteine + H+  (cytosol)
   Genes: CP000802_1_1733

Genes: CP000802_1_1059, CP000802_1_1210, CP000802_1_2463, CP000802_1_1208, CP000802_1_1212, CP000802_1_1394, CP000802_1_1989, CP000802_1_1733